Path2Models BMID000000141836: Retinol metabolism
Organism: Bacillus subtilis (strain 168)
2 reactions and 1 gene.
The model assigns no subsystems; reactions are grouped by the KEGG pathway of their KEGG reaction, so a group may be only a fragment of its pathway. Arrows are two-way because the pipeline did not curate directions.

- H(+) + NADH(2-) + retinal <=> all-trans-retinol + NAD(+) in the intracellular. retinol:NAD+ oxidoreductase (EC 1.1.1.1, 1.1.1.105), encoded by adhB. KEGG R02124.
- H(+) + retinal + NADPH <=> all-trans-retinol + NADP(+) in the intracellular. retinol: NADP+ oxidoreductase (EC 1.1.1.-, 1.1.1.105, 1.1.1.300), encoded by adhB. KEGG R08379.